Path2Models BMID000000140383: Propanoate metabolism
Organism: Pseudomonas syringae pv. tomato (strain DC3000)
21 reactions and 29 genes.
The model assigns no subsystems; reactions are grouped by the KEGG pathway of their KEGG reaction, so a group may be only a fragment of its pathway. Arrows are two-way because the pipeline did not curate directions.

1. Acetyl-CoA:acetyl-CoA C-acetyltransferase (MNXR341_i), EC 2.3.1.16, 2.3.1.9
   CoA + acetoacetyl-CoA(4-) <-> 2 acetyl-CoA(4-)  (intracellular)
   Genes: PSPTO_RS03915 or PSPTO_RS05050 or PSPTO_RS16350

2. 3-Oxopropanoate:NAD+ oxidoreductase (decarboxylating, CoA-acetylating) (MNXR3607_i), EC 1.2.1.-, 1.2.1.18, 1.2.1.27
   CoA + 3-oxopropanoate + NAD(+) <-> NADH(2-) + CO(2) + acetyl-CoA(4-)  (intracellular)
   Genes: PSPTO_RS04075 or PSPTO_RS04140 or PSPTO_RS18090

3. 3-Oxopropanoate:NADP+ oxidoreductase (decarboxylating, CoA-acetylating) (MNXR5704_i), EC 1.2.1.-, 1.2.1.18
   CO(2) + acetyl-CoA(4-) + NADPH <-> CoA + 3-oxopropanoate + NADP(+)  (intracellular)
   Genes: PSPTO_RS04075 or PSPTO_RS04140 or PSPTO_RS18090

4. L-Alanine:3-oxopropanoate aminotransferase (MNXR738_i), EC 2.6.1.18
   3-oxopropanoate + L-alanine zwitterion <-> beta-alanine zwitterion + pyruvate  (intracellular)
   Genes: aptA or gabT

5. beta-alanine:2-oxoglutarate aminotransferase (MNXR32735_i), EC 2.6.1.19, 2.6.1.55
   3-oxopropanoate + L-glutamate <-> beta-alanine zwitterion + 2-oxoglutarate  (intracellular)
   Genes: gabT or aptA

6. (2S,3R)-3-hydroxybutane-1,2,3-tricarboxylate pyruvate-lyase (succinate-forming) (MNXR3442_i), EC 4.1.3.30
   pyruvate + succinate(2-) <-> (2S,3R)-3-hydroxybutane-1,2,3-tricarboxylate  (intracellular)
   Genes: prpB

7. (2S,3R)-3-Hydroxybutane-1,2,3-tricarboxylate hydro-lyase (MNXR3548_i), EC 4.2.1.99
   (2S,3R)-3-hydroxybutane-1,2,3-tricarboxylate <-> (Z)-but-2-ene-1,2,3-tricarboxylate + H2O  (intracellular)
   Genes: acnB

8. 3-oxopropanoate:NADP+ oxidoreductase (CoA-malonylating) (MNXR8994_i), EC 1.2.1.-, 1.2.1.18, 1.2.1.75
   H(+) + malonyl-CoA(5-) + NADPH <-> CoA + 3-oxopropanoate + NADP(+)  (intracellular)
   Genes: PSPTO_RS04075 or PSPTO_RS04140 or PSPTO_RS18090

9. Acetyl-CoA:carbon-dioxide ligase (ADP-forming) (MNXR358_i), EC 6.4.1.2
   H(+) + malonyl-CoA(5-) + ADP + phosphate <-> acetyl-CoA(4-) + ATP + bicarbonate  (intracellular)
   Genes: accA or accC or PSPTO_RS15105 or accD or accB or accC or PSPTO_RS27830

10. (S)-Methylmalonate semialdehyde:NAD+ oxidoreductase (CoA-propanoylating) (MNXR3609_i), EC 1.2.1.27
   CoA + NAD(+) + (S)-methylmalonate semialdehyde <-> NADH(2-) + CO(2) + propionyl-CoA(4-)  (intracellular)
   Genes: PSPTO_RS04075 or PSPTO_RS04140 or PSPTO_RS18090

11. 3-Oxopropanoate:NAD+ oxidoreductase (decarboxylating, CoA-acetylating) (MNXR15324_i), EC 1.2.1.18
   H(+) + NADH(2-) + (R)-methylmalonyl-CoA(5-) <-> CoA + NAD(+) + (S)-methylmalonate semialdehyde  (intracellular)
   Genes: PSPTO_RS04075 or PSPTO_RS04140 or PSPTO_RS18090

12. propanoyl-CoA:phosphate propanoyltransferase (MNXR4501_i), EC 2.3.1.8, 2.3.1.n10
   CoA + propanoyl phosphate <-> propionyl-CoA(4-) + phosphate  (intracellular)
   Genes: pta

13. Propionyladenylate:CoA propionyltransferase (MNXR5630_i), EC 6.2.1.1, 6.2.1.17
   H(+) + AMP + propionyl-CoA(4-) <-> CoA + propanoyl-AMP(1-)  (intracellular)
   Genes: acs

14. ATP:propanoate adenylyltransferase (MNXR5887_i), EC 2.8.3.1, 6.2.1.1, 6.2.1.17
   H(+) + ATP + propionate <-> diphosphate(3-) + propanoyl-AMP(1-)  (intracellular)
   Genes: acs

15. propanoyl-CoA:oxaloacetate C-propanoyltransferase (thioester-hydrolysing, 1-carboxyethyl-forming) (MNXR3444_i), EC 2.3.3.5, 4.1.3.31
   H2O + oxaloacetate + propionyl-CoA(4-) <-> H(+) + (2R,3S)-2-methylcitrate + CoA  (intracellular)
   Genes: prpC

16. Propanoyl-CoA:(acceptor) 2,3-oxidoreductase (MNXR59645_i), EC 1.3.8.7, 1.3.99.3
   Electron-transferring flavoprotein + propionyl-CoA(4-) <-> a reduced electron-transfer flavoprotein + acryloyl-CoA(4-)  (intracellular)
   Genes: PSPTO_RS14195

17. 3-Hydroxypropionyl-CoA hydro-lyase (MNXR4458_i), EC 4.2.1.116, 4.2.1.17
   H2O + acryloyl-CoA(4-) <-> 3-hydroxypropanoyl-CoA(4-)  (intracellular)
   Genes: PSPTO_RS10695 or PSPTO_RS14060 or PSPTO_RS16345 or fadB

18. ATP:propanoate phosphotransferase (MNXR4375_i), EC 2.7.2.1, 2.7.2.15
   ATP + propionate <-> propanoyl phosphate + ADP  (intracellular)
   Genes: PSPTO_RS08725

19. 1-aminocyclopropane-1-carboxylate aminohydrolase (isomerizing) (MNXR8529_i), EC 3.5.99.7
   NH4(+) + 2-oxobutanoate <-> 1-aminocyclopropanecarboxylic acid zwitterion + H2O  (intracellular)
   Genes: PSPTO_RS19005 or PSPTO_RS19690

20. Succinate:CoA ligase (ADP-forming) (MNXR4958_i), EC 6.2.1.4, 6.2.1.5
   ADP + phosphate + succinyl-CoA(5-) <-> CoA + succinate(2-) + ATP  (intracellular)
   Genes: sucC or sucD

21. Succinate:CoA ligase (GDP-forming) (MNXR55927_i), EC 6.2.1.4
   H(+) + CoA + succinate(2-) + GTP <-> GDP(2-) + phosphate + succinyl-CoA(5-)  (intracellular)
   Genes: sucC or sucD